EMBL GEMs Clostridium pasteurianum GL11: Folate Metabolism
Organism: Clostridium pasteurianum GL11
9 reactions and 8 genes.
The model file names no subsystems; reactions are grouped by the subsystem or pathway that their identifiers have in BiGG, VMH, KEGG or MetaCyc, so a group may be only a fragment of its pathway.

1. Folate reductase, EC 1.5.1.3
   NADPH + Folate → 7,8-Dihydrofolate + NADP+  (cytosol)
   Genes: WP_066021877.1

2. Formate-tetrahydrofolate ligase, EC 6.3.4.3
   ATP + Formate + 5,6,7,8-Tetrahydrofolate → 10-Formyltetrahydrofolate + ADP + Phosphate  (cytosol)
   Genes: WP_066021681.1 or WP_066022792.1

3. Methenyltetrahydrofolate cyclohydrolase, EC 3.5.4.9
   H2O + 5,10-Methenyltetrahydrofolate ⇌ 10-Formyltetrahydrofolate + H+  (cytosol)
   Genes: WP_066021681.1 or WP_066022590.1 or WP_066022792.1

4. Glycolaldehyde dehydrogenase, EC 1.2.1.21
   Glycolaldehyde + H2O + NAD+ → Glycolate + 2 H+ + NADH  (cytosol)
   Genes: WP_066019813.1

5. 2-amino-4-hydroxy-6-hydroxymethyldihydropteridine diphosphokinase
   ATP + 2 Amino 4 hydroxy 6 hydroxymethyl 7 8 dihydropteridine → AMP + H+ + 2 Amino 4 hydroxy 6 hydroxymethyl 7 8 dihydropteridine diphosphate  (cytosol)
   Genes: WP_066021968.1

6. Dihydropteroate synthase, EC 2.5.1.15
   4-Aminobenzoate + 2 Amino 4 hydroxy 6 hydroxymethyl 7 8 dihydropteridine diphosphate → Dihydropteroate + Diphosphate  (cytosol)

7. Methylenetetrahydrofolate dehydrogenase (NADP), EC 1.5.1.5
   5,10-Methylenetetrahydrofolate + NADP+ ⇌ 5,10-Methenyltetrahydrofolate + NADPH  (cytosol)
   Genes: WP_066022792.1

8. Methylenetetrahydrofolate dehydrogenase  NAD, EC 1.5.1.15
   5,10-Methylenetetrahydrofolate + NAD+ → 5,10-Methenyltetrahydrofolate + NADH  (cytosol)
   Genes: WP_066022058.1

9. 5 10 methylenetetrahydrofolatereductase  NADPH, EC 1.5.1.20
   2 H+ + 5,10-Methylenetetrahydrofolate + NADPH → 5-Methyltetrahydrofolate + NADP+  (cytosol)
   Genes: WP_081312497.1

Genes: WP_066021877.1, WP_066021681.1, WP_066022792.1, WP_066019813.1, WP_066021968.1, WP_066022590.1, WP_066022058.1, WP_081312497.1